One subsystem of Lactobacillus paracasei subsp. paracasei Lpp230 (Tjmoutinho/Lactobacillus), a genome-scale metabolic model of Lacticaseibacillus paracasei subsp. paracasei Lpp230: 7 reactions and 5 genes.
The model file names no subsystems; reactions are grouped by the subsystem or pathway that their identifiers have in BiGG, VMH, KEGG or MetaCyc, so a group may be only a fragment of its pathway.

1. UDP-N-acetylmuramoyl-L-alanyl-D-glutamate:L-lysine gamma-ligase (ADP-forming), EC 6.3.2.7
   ATP + L-Lysine + UDP-N-acetylmuramoyl-L-alanyl-D-glutamate ⇌ ADP + Phosphate + H+ + UDP-N-acetylmuramoyl-L-alanyl-D-glutamyl-L-lysine  (cytosol)
   Genes: 1256219_._3_._peg_._1977

2. Undecaprenyl-diphosphate phosphohydrolase, EC 3.6.1.27
   H2O + Bactoprenyl diphosphate → Phosphate + 2 H+ + Undecaprenylphosphate  (cytosol)
   Genes: 1256219_._3_._peg_._1360

3. UDPMurAc(oyl-L-Ala-D-gamma-Glu-L-Lys-D-Ala-D-Ala):undecaprenyl-phosphate phospho-N-acetylmuramoyl-pentapeptide-transferase, EC 2.7.8.13
   Undecaprenylphosphate + UDPMurAc(oyl-L-Ala-D-gamma-Glu-L-Lys-D-Ala-D-Ala) ⇌ UMP + MurAc(oyl-L-Ala-D-gamma-Glu-L-Lys-D-Ala-D-Ala)-diphospho- undecaprenol  (cytosol)
   Genes: 1256219_._3_._peg_._658

4. UDP-N-acetylmuramoyl-L-alanyl-gamma-D-glutamyl-meso-2,6-diaminopimeloyl-D-alanyl-D-alanine:undecaprenyl-phosphate phospho-N-acetylmuramoyl-pentapeptide-transferase, EC 2.7.8.13
   Undecaprenylphosphate + UDP-N-acetylmuramoyl-L-alanyl-D-glutamyl-6-carboxy-L-lysyl-D-alanyl- D-alanine ⇌ UMP + Undecaprenyl-diphospho-N-acetylmuramoyl-L-alanyl-D-glutamyl-meso-2-6-diaminopimeloyl-D-alanyl-D-alanine  (cytosol)
   Genes: 1256219_._3_._peg_._658

5. UDP-N-acetyl-D-glucosamine:undecaprenyl-diphospho-N-acetylmuramoyl-L-alanyl-gamma-D-glutamyl-meso-2,6-diaminopimeloyl-D-alanyl-D-alanine 4-beta-N-acetylglucosaminlytransferase, EC 2.4.1.227
   UDP-N-acetylglucosamine + Undecaprenyl-diphospho-N-acetylmuramoyl-L-alanyl-D-glutamyl-meso-2-6-diaminopimeloyl-D-alanyl-D-alanine ⇌ UDP + Undecaprenyl-diphospho-N-acetylmuramoyl--N-acetylglucosamine-L-ala-D-glu-meso-2-6-diaminopimeloyl-D-ala-D-ala  (cytosol)
   Genes: 1256219_._3_._peg_._660

6. UDP-N-acetyl-D-glucosamine:N-acetyl-alpha-D-muramyl(oyl-L-Ala-gamma-D-Glu-L-Lys-D-Ala-D-Ala)-diphosphoundecaprenol 4-beta-N-acetylglucosaminlytransferase, EC 2.4.1.227
   UDP-N-acetylglucosamine + MurAc(oyl-L-Ala-D-gamma-Glu-L-Lys-D-Ala-D-Ala)-diphospho- undecaprenol ⇌ UDP + Undecaprenyl-diphospho-N-acetylmuramoyl-(N-acetylglucosamine)-L-alanyl-gamma-D-glutamyl-L-lysyl-D-alanyl-D-alanine  (cytosol)
   Genes: 1256219_._3_._peg_._660

7. Undecaprenyl-diphospho-N-acetylmuramoyl-(N-acetylglucosamine)-L-alanyl-gamma-D-glutamyl-L-lysyl-D-alanyl-D-alanine:ammonia ligase (ADP-forming), EC 6.3.5.-
   ATP + NH3 + Undecaprenyl-diphospho-N-acetylmuramoyl-(N-acetylglucosamine)-L-alanyl-gamma-D-glutamyl-L-lysyl-D-alanyl-D-alanine → ADP + Phosphate + H+ + Undecaprenyl-diphospho-N-acetylmuramoyl-(N-acetylglucosamine)-L-alanyl-D-isoglutaminyl-L-lysyl-D-alanyl-D-alanine  (cytosol)
   Genes: 1256219_._3_._peg_._1665

Genes: 1256219_._3_._peg_._660, 1256219_._3_._peg_._658, 1256219_._3_._peg_._1977, 1256219_._3_._peg_._1665, 1256219_._3_._peg_._1360

Subsystem: Peptidoglycan biosynthesis